One subsystem of Path2Models BMID000000142837, a genome-scale metabolic model of Chlamydia trachomatis L2b/Ams4: 10 reactions and 15 genes.
The model assigns no subsystems; reactions are grouped by the KEGG pathway of their KEGG reaction, so a group may be only a fragment of its pathway. Arrows are two-way because the pipeline did not curate directions.

1. 2-Phospho-D-glycerate 2,3-phosphomutase, EC 5.4.2.1, 5.4.2.4
   3-phospho-D-glycerate <-> 2-phospho-D-glycerate  (intracellular)
   Genes: L2BAMS4_00762 or MetaCyc_GJU4_763_MONOMER

2. ATP:L-aspartate 4-phosphotransferase, EC 2.7.2.4
   ATP + L-aspartate(1-) <-> 4-phosphonato-L-aspartic acid(2-) + ADP  (intracellular)
   Genes: L2BAMS4_00376 or MetaCyc_GJU4_383_MONOMER or MetaCyc_GJU4_713_MONOMER

3. L-Aspartate-4-semialdehyde:NADP+ oxidoreductase (phosphorylating), EC 1.2.1.11
   H(+) + 4-phosphonato-L-aspartic acid(2-) + NADPH <-> L-aspartate 4-semialdehyde + NADP(+) + phosphate  (intracellular)
   Genes: L2BAMS4_00377 or MetaCyc_GJU4_384_MONOMER

4. L-homoserine:NADP+ oxidoreductase, EC 1.1.1.3
   H(+) + L-aspartate 4-semialdehyde + NADPH <-> L-homoserine zwitterion + NADP(+)  (intracellular)
   Genes: MetaCyc_GJU4_383_MONOMER

5. dihydrolipoylprotein:NAD+ oxidoreductase, EC 1.8.1.4
   H(+) + NADH(2-) + lipoylprotein <-> dihydrolipoylprotein + NAD(+)  (intracellular)
   Genes: L2BAMS4_00585

6. S-aminomethyldihydrolipoylprotein:(6S)-tetrahydrofolate aminomethyltransferase (ammonia-forming), EC 2.1.2.10
   NH4(+) + dihydrolipoylprotein + (6R)-5,10-methylenetetrahydrofolate <-> (6S)-5,6,7,8-tetrahydrofolate + S(8)-aminomethyldihydrolipoylprotein  (intracellular)
   Genes: L2BAMS4_00451

7. 5,10-Methylenetetrahydrofolate:glycine hydroxymethyltransferase, EC 2.1.2.1
   (6R)-5,10-methylenetetrahydrofolate + H2O + glycine <-> L-serine + (6S)-5,6,7,8-tetrahydrofolate  (intracellular)
   Genes: L2BAMS4_00451 or MetaCyc_GJU4_458_MONOMER

8. CDP-diacylglycerol:L-serine 3-phosphatidyltransferase, EC 2.7.8.8
   H(+) + CMP + 3-sn-phosphatidyl-L-serine <-> a CDP-diacylglycerol + L-serine  (intracellular)
   Genes: L2BAMS4_00879 or MetaCyc_GJU4_879_MONOMER

9. L-serine hydro-lyase [adding 1-C-(indol-3-yl)glycerol 3-phosphate; L-tryptophan and glyceraldehyde-3-phosphate-forming], EC 4.2.1.20
   H2O + D-glyceraldehyde 3-phosphate + L-tryptophan zwitterion <-> L-serine + (1S,2R)-1-C-(indol-3-yl)glycerol 3-phosphate(2-)  (intracellular)
   Genes: L2BAMS4_00171 or L2BAMS4_00172 or MetaCyc_GJU4_176_MONOMER

10. L-Serine:glyoxylate aminotransferase, EC 2.6.1.45
   L-serine + glyoxylate <-> glycine + 3-hydroxypyruvate  (intracellular)
   Genes: L2BAMS4_00451

Genes: L2BAMS4_00762, MetaCyc_GJU4_763_MONOMER, L2BAMS4_00376, MetaCyc_GJU4_383_MONOMER, MetaCyc_GJU4_713_MONOMER, L2BAMS4_00451, MetaCyc_GJU4_458_MONOMER, L2BAMS4_00377, MetaCyc_GJU4_384_MONOMER, L2BAMS4_00585, L2BAMS4_00879, MetaCyc_GJU4_879_MONOMER, L2BAMS4_00171, L2BAMS4_00172, MetaCyc_GJU4_176_MONOMER

Subsystem: Glycine, serine and threonine metabolism